Pathway: Biosynthesis of amino acids - Beutenbergia cavernae
KEGG pathway bcv01230
Organism: Beutenbergia cavernae (Prokaryotes > Bacteria > Actinomycetota > Beutenbergia)
Projected from a reference pathway through KEGG orthologs, so not all of it need apply to this organism.
Class: Pathway map

## Valine/isoleucine biosynthesis, pyruvate => valine / 2-oxobutanoate => isoleucine (module M00019, complete in this genome)
1) Pyruvate => (S)-2-Acetolactate. (S)-2-Acetolactate + CO2 <=> 2 Pyruvate (R00226, EC 2.2.1.6). Catalysed by acetolactate synthase I/II/III large subunit: Bcav_0873, Bcav_1408; acetolactate synthase I/III small subunit: Bcav_1409.
2) (S)-2-Acetolactate <=> 3-Hydroxy-3-methyl-2-oxobutanoic acid (R05071, EC 1.1.1.86). Catalysed by ketol-acid reductoisomerase: Bcav_1410.
3) 3-Hydroxy-3-methyl-2-oxobutanoic acid => (R)-2,3-Dihydroxy-3-methylbutanoate. (R)-2,3-Dihydroxy-3-methylbutanoate + NADP+ <=> 3-Hydroxy-3-methyl-2-oxobutanoic acid + NADPH + H+ (R04440, EC 1.1.1.86). Catalysed by ketol-acid reductoisomerase: Bcav_1410.
Alternative to steps 2-3: (S)-2-Acetolactate => (R)-2,3-Dihydroxy-3-methylbutanoate. (R)-2,3-Dihydroxy-3-methylbutanoate + NADP+ <=> (S)-2-Acetolactate + NADPH + H+ (R04439, EC 1.1.1.86). Catalysed by ketol-acid reductoisomerase: Bcav_1410.
4) (R)-2,3-Dihydroxy-3-methylbutanoate => 3-Methyl-2-oxobutanoic acid. (R)-2,3-Dihydroxy-3-methylbutanoate <=> 3-Methyl-2-oxobutanoic acid + H2O (R04441, EC 4.2.1.9). Catalysed by dihydroxy-acid dehydratase: Bcav_1404, Bcav_1406, Bcav_1490.
5) 3-Methyl-2-oxobutanoic acid <=> L-Valine. L-Valine + 2-Oxoglutarate <=> 3-Methyl-2-oxobutanoic acid + L-Glutamate (R01214, EC 2.6.1.42). Catalysed by branched-chain amino acid aminotransferase: Bcav_1418, Bcav_1977.
6) New starting compound: 2-Oxobutanoate => (S)-2-Aceto-2-hydroxybutanoate. Pyruvate + 2-Oxobutanoate <=> (S)-2-Aceto-2-hydroxybutanoate + CO2 (R08648, EC 2.2.1.6). Catalysed by acetolactate synthase I/II/III large subunit: Bcav_0873, Bcav_1408; acetolactate synthase I/III small subunit: Bcav_1409.
7) (S)-2-Aceto-2-hydroxybutanoate <=> (R)-3-Hydroxy-3-methyl-2-oxopentanoate (R05069, EC 1.1.1.86). Catalysed by ketol-acid reductoisomerase: Bcav_1410.
8) (R)-3-Hydroxy-3-methyl-2-oxopentanoate => (R)-2,3-Dihydroxy-3-methylpentanoate. (R)-2,3-Dihydroxy-3-methylpentanoate + NADP+ <=> (R)-3-Hydroxy-3-methyl-2-oxopentanoate + NADPH + H+ (R05068, EC 1.1.1.86). Catalysed by ketol-acid reductoisomerase: Bcav_1410.
9) (R)-2,3-Dihydroxy-3-methylpentanoate => (S)-3-Methyl-2-oxopentanoic acid. (R)-2,3-Dihydroxy-3-methylpentanoate <=> (S)-3-Methyl-2-oxopentanoic acid + H2O (R05070, EC 4.2.1.9). Catalysed by dihydroxy-acid dehydratase: Bcav_1404, Bcav_1406, Bcav_1490.
10) (S)-3-Methyl-2-oxopentanoic acid <=> L-Isoleucine. L-Isoleucine + 2-Oxoglutarate <=> (S)-3-Methyl-2-oxopentanoic acid + L-Glutamate (R02199, EC 2.6.1.42). Catalysed by branched-chain amino acid aminotransferase: Bcav_1418, Bcav_1977.

## Lysine biosynthesis, succinyl-DAP pathway, aspartate => lysine (module M00016, complete in this genome)
1) L-Aspartate => 4-Phospho-L-aspartate. ATP + L-Aspartate <=> ADP + 4-Phospho-L-aspartate (R00480, EC 2.7.2.4). Catalysed by aspartate kinase: Bcav_0559.
2) 4-Phospho-L-aspartate => L-Aspartate 4-semialdehyde. L-Aspartate 4-semialdehyde + Orthophosphate + NADP+ <=> 4-Phospho-L-aspartate + NADPH + H+ (R02291, EC 1.2.1.11). Catalysed by aspartate-semialdehyde dehydrogenase: Bcav_0560.
3) L-Aspartate 4-semialdehyde => (2S,4S)-4-Hydroxy-2,3,4,5-tetrahydrodipicolinate. L-Aspartate 4-semialdehyde + Pyruvate <=> (2S,4S)-4-Hydroxy-2,3,4,5-tetrahydrodipicolinate + H2O (R10147, EC 4.3.3.7). Catalysed by 4-hydroxy-tetrahydrodipicolinate synthase: Bcav_0868, Bcav_1435, Bcav_1512, Bcav_1978, Bcav_2144, Bcav_2466, Bcav_3445, Bcav_3771.
4) (2S,4S)-4-Hydroxy-2,3,4,5-tetrahydrodipicolinate => 2,3,4,5-Tetrahydrodipicolinate. 2,3,4,5-Tetrahydrodipicolinate + NAD+ + H2O <=> (2S,4S)-4-Hydroxy-2,3,4,5-tetrahydrodipicolinate + NADH + H+ (R04198, EC 1.17.1.8). Catalysed by 4-hydroxy-tetrahydrodipicolinate reductase: Bcav_2472. Alternatively: 2,3,4,5-Tetrahydrodipicolinate + NADP+ + H2O <=> (2S,4S)-4-Hydroxy-2,3,4,5-tetrahydrodipicolinate + NADPH + H+ (R04199, EC 1.17.1.8). Catalysed by 4-hydroxy-tetrahydrodipicolinate reductase: Bcav_2472.
5) 2,3,4,5-Tetrahydrodipicolinate => N-Succinyl-2-L-amino-6-oxoheptanedioate. Succinyl-CoA + 2,3,4,5-Tetrahydrodipicolinate + H2O <=> CoA + N-Succinyl-2-L-amino-6-oxoheptanedioate (R04365, EC 2.3.1.117). Catalysed by 2,3,4,5-tetrahydropyridine-2,6-dicarboxylate N-succinyltransferase: Bcav_1132.
6) N-Succinyl-2-L-amino-6-oxoheptanedioate => N-Succinyl-LL-2,6-diaminoheptanedioate. N-Succinyl-LL-2,6-diaminoheptanedioate + 2-Oxoglutarate <=> N-Succinyl-2-L-amino-6-oxoheptanedioate + L-Glutamate (R04475, EC 2.6.1.17). Catalysed by acetylornithine/N-succinyldiaminopimelate aminotransferase: Bcav_2370; N-succinyldiaminopimelate aminotransferase: Bcav_2813.
7) N-Succinyl-LL-2,6-diaminoheptanedioate => LL-2,6-Diaminoheptanedioate. N-Succinyl-LL-2,6-diaminoheptanedioate + H2O <=> Succinate + LL-2,6-Diaminoheptanedioate (R02734, EC 3.5.1.18). Catalysed by succinyl-diaminopimelate desuccinylase: Bcav_2929.
8) LL-2,6-Diaminoheptanedioate <=> meso-2,6-Diaminoheptanedioate (R02735, EC 5.1.1.7). Catalysed by diaminopimelate epimerase: Bcav_2438.
9) meso-2,6-Diaminoheptanedioate => L-Lysine. meso-2,6-Diaminoheptanedioate <=> L-Lysine + CO2 (R00451, EC 4.1.1.20). Catalysed by diaminopimelate decarboxylase: Bcav_1280.

## Methionine biosynthesis, aspartate => homoserine => methionine (module M00017, complete in this genome)
1) L-Aspartate => 4-Phospho-L-aspartate. Reaction R00480 (Bcav_0559), as in step 1 of module M00016.
2) 4-Phospho-L-aspartate => L-Aspartate 4-semialdehyde. Reaction R02291 (Bcav_0560), as in step 2 of module M00016.
3) L-Aspartate 4-semialdehyde => L-Homoserine. L-Homoserine + NAD+ <=> L-Aspartate 4-semialdehyde + NADH + H+ (R01773, EC 1.1.1.3). Catalysed by homoserine dehydrogenase: Bcav_1281. Alternatively: L-Homoserine + NADP+ <=> L-Aspartate 4-semialdehyde + NADPH + H+ (R01775, EC 1.1.1.3). Catalysed by homoserine dehydrogenase: Bcav_1281.
4) L-Homoserine => O-Succinyl-L-homoserine. Succinyl-CoA + L-Homoserine <=> CoA + O-Succinyl-L-homoserine (R01777, EC 2.3.1.46). Catalysed by homoserine O-acetyltransferase/O-succinyltransferase: Bcav_0691.
5) O-Succinyl-L-homoserine => L-Cystathionine. O-Succinyl-L-homoserine + L-Cysteine <=> L-Cystathionine + Succinate (R03260, EC 2.5.1.48). Catalysed by cystathionine gamma-synthase: Bcav_1055, Bcav_1594.
6) From the product of step 3: L-Homoserine => O-Phospho-L-homoserine. ATP + L-Homoserine <=> ADP + O-Phospho-L-homoserine (R01771, EC 2.7.1.39). Catalysed by homoserine kinase: Bcav_1283; homoserine kinase type II: Bcav_0327.
7) O-Phospho-L-homoserine => L-Cystathionine. Reaction R13363. No gene is listed for this step.
8) L-Cystathionine => L-Homocysteine. L-Cystathionine + H2O <=> L-Homocysteine + Ammonia + Pyruvate (R01286, EC 4.4.1.13). Catalysed by cysteine-S-conjugate beta-lyase: Bcav_0562.
9) L-Homocysteine => L-Methionine. 5-Methyltetrahydropteroyltri-L-glutamate + L-Homocysteine <=> Tetrahydropteroyltri-L-glutamate + L-Methionine (R04405, EC 2.1.1.14). Catalysed by 5-methyltetrahydropteroyltriglutamate--homocysteine methyltransferase: Bcav_0239.

## Histidine biosynthesis, PRPP => histidine (module M00026, complete in this genome)
1) 5-Phospho-alpha-D-ribose 1-diphosphate => 1-(5-Phospho-D-ribosyl)-ATP. 1-(5-Phospho-D-ribosyl)-ATP + Diphosphate <=> ATP + 5-Phospho-alpha-D-ribose 1-diphosphate (R01071, EC 2.4.2.17). Catalysed by ATP phosphoribosyltransferase: Bcav_2054.
2) 1-(5-Phospho-D-ribosyl)-ATP => Phosphoribosyl-AMP. 1-(5-Phospho-D-ribosyl)-ATP + H2O <=> Phosphoribosyl-AMP + Diphosphate (R04035, EC 3.6.1.31). Catalysed by phosphoribosyl-ATP pyrophosphohydrolase: Bcav_2053.
3) Phosphoribosyl-AMP => 5-(5-Phospho-D-ribosylaminoformimino)-1-(5-phosphoribosyl)-imidazole-4-carboxamide. Phosphoribosyl-AMP + H2O <=> 5-(5-Phospho-D-ribosylaminoformimino)-1-(5-phosphoribosyl)-imidazole-4-carboxamide (R04037, EC 3.5.4.19). Catalysed by phosphoribosyl-AMP cyclohydrolase: Bcav_2228.
4) 5-(5-Phospho-D-ribosylaminoformimino)-1-(5-phosphoribosyl)-imidazole-4-carboxamide <=> N-(5'-Phospho-D-1'-ribulosylformimino)-5-amino-1-(5''-phospho-D-ribosyl)-4-imidazolecarboxamide (R04640, EC 5.3.1.16). Catalysed by phosphoribosyl isomerase A: Bcav_2389.
5) N-(5'-Phospho-D-1'-ribulosylformimino)-5-amino-1-(5''-phospho-D-ribosyl)-4-imidazolecarboxamide => D-erythro-1-(Imidazol-4-yl)glycerol 3-phosphate. N-(5'-Phospho-D-1'-ribulosylformimino)-5-amino-1-(5''-phospho-D-ribosyl)-4-imidazolecarboxamide + L-Glutamine <=> D-erythro-1-(Imidazol-4-yl)glycerol 3-phosphate + 1-(5'-Phosphoribosyl)-5-amino-4-imidazolecarboxamide + L-Glutamate (R04558, EC 4.3.2.10). Catalysed by imidazole glycerol-phosphate synthase subunit HisF: Bcav_2235; imidazole glycerol-phosphate synthase subunit HisH: Bcav_2390.
6) D-erythro-1-(Imidazol-4-yl)glycerol 3-phosphate => 3-(Imidazol-4-yl)-2-oxopropyl phosphate. D-erythro-1-(Imidazol-4-yl)glycerol 3-phosphate <=> 3-(Imidazol-4-yl)-2-oxopropyl phosphate + H2O (R03457, EC 4.2.1.19). Catalysed by imidazoleglycerol-phosphate dehydratase: Bcav_2392.
7) 3-(Imidazol-4-yl)-2-oxopropyl phosphate => L-Histidinol phosphate. L-Histidinol phosphate + 2-Oxoglutarate <=> 3-(Imidazol-4-yl)-2-oxopropyl phosphate + L-Glutamate (R03243, EC 2.6.1.9). Catalysed by histidinol-phosphate aminotransferase: Bcav_2393, Bcav_3969.
8) L-Histidinol phosphate => L-Histidinol. L-Histidinol phosphate + H2O <=> L-Histidinol + Orthophosphate (R03013, EC 3.1.3.15). Catalysed by histidinol-phosphatase: Bcav_1261.
9) L-Histidinol => L-Histidinal. L-Histidinol + NAD+ <=> L-Histidinal + NADH + H+ (R03012, EC 1.1.1.23). Catalysed by histidinol dehydrogenase: Bcav_2396.
10) L-Histidinal => L-Histidine. L-Histidinal + H2O + NAD+ <=> L-Histidine + NADH + H+ (R01163, EC 1.1.1.23). Catalysed by histidinol dehydrogenase: Bcav_2396.

## Glycolysis, core module involving three-carbon compounds (module M00002, complete in this genome)
1) Glycerone phosphate <=> D-Glyceraldehyde 3-phosphate. D-Glyceraldehyde 3-phosphate <=> Glycerone phosphate (R01015, EC 5.3.1.1). Catalysed by triosephosphate isomerase (TIM): Bcav_2169.
2) D-Glyceraldehyde 3-phosphate <=> 3-Phospho-D-glyceroyl phosphate. D-Glyceraldehyde 3-phosphate + Orthophosphate + NAD+ <=> 3-Phospho-D-glyceroyl phosphate + NADH + H+ (R01061, EC 1.2.1.12). Catalysed by glyceraldehyde 3-phosphate dehydrogenase (phosphorylating): Bcav_2134, Bcav_2171.
3) 3-Phospho-D-glyceroyl phosphate <=> 3-Phospho-D-glycerate. ATP + 3-Phospho-D-glycerate <=> ADP + 3-Phospho-D-glyceroyl phosphate (R01512, EC 2.7.2.3). Catalysed by phosphoglycerate kinase: Bcav_2170.
4) 3-Phospho-D-glycerate <=> 2-Phospho-D-glycerate. 2-Phospho-D-glycerate <=> 3-Phospho-D-glycerate (R01518, EC 5.4.2.11). Catalysed by 2,3-bisphosphoglycerate-dependent phosphoglycerate mutase: Bcav_0732, Bcav_3664.
5) 2-Phospho-D-glycerate <=> Phosphoenolpyruvate. 2-Phospho-D-glycerate <=> Phosphoenolpyruvate + H2O (R00658, EC 4.2.1.11). Catalysed by enolase 1/2/3: Bcav_1018, Bcav_1487.
6) Phosphoenolpyruvate => Pyruvate. ATP + Pyruvate <=> ADP + Phosphoenolpyruvate (R00200, EC 2.7.1.40). Catalysed by pyruvate kinase: Bcav_2215.

## Ornithine biosynthesis, glutamate => ornithine (module M00028, complete in this genome)
1) L-Glutamate => N-Acetyl-L-glutamate. Acetyl-CoA + L-Glutamate <=> CoA + N-Acetyl-L-glutamate (R00259, EC 2.3.1.1). Catalysed by amino-acid N-acetyltransferase: Bcav_3287; glutamate N-acetyltransferase / amino-acid N-acetyltransferase: Bcav_2372.
2) N-Acetyl-L-glutamate => N-Acetyl-L-glutamate 5-phosphate. ATP + N-Acetyl-L-glutamate <=> ADP + N-Acetyl-L-glutamate 5-phosphate (R02649, EC 2.7.2.8). Catalysed by acetylglutamate kinase: Bcav_2371.
3) N-Acetyl-L-glutamate 5-phosphate => N-Acetyl-L-glutamate 5-semialdehyde. N-Acetyl-L-glutamate 5-semialdehyde + Orthophosphate + NADP+ <=> N-Acetyl-L-glutamate 5-phosphate + NADPH + H+ (R03443, EC 1.2.1.38). Catalysed by N-acetyl-gamma-glutamyl-phosphate reductase: Bcav_2373.
4) N-Acetyl-L-glutamate 5-semialdehyde => N-Acetylornithine. N-Acetylornithine + 2-Oxoglutarate <=> N-Acetyl-L-glutamate 5-semialdehyde + L-Glutamate (R02283, EC 2.6.1.11). Catalysed by acetylornithine/N-succinyldiaminopimelate aminotransferase: Bcav_2370.
5) N-Acetylornithine => L-Ornithine. N-Acetylornithine + L-Glutamate <=> L-Ornithine + N-Acetyl-L-glutamate (R02282, EC 2.3.1.35). Catalysed by glutamate N-acetyltransferase / amino-acid N-acetyltransferase: Bcav_2372.

## Pentose phosphate pathway, non-oxidative phase, fructose-6P => ribose-5P (module M00007, complete in this genome)
1) D-Fructose 6-phosphate + D-Glyceraldehyde 3-phosphate <=> D-Erythrose 4-phosphate + D-Xylulose 5-phosphate (R01067, EC 2.2.1.1). Catalysed by transketolase: Bcav_2161.
2) D-Erythrose 4-phosphate + D-Fructose 6-phosphate <=> Sedoheptulose 7-phosphate + D-Glyceraldehyde 3-phosphate. Sedoheptulose 7-phosphate + D-Glyceraldehyde 3-phosphate <=> D-Erythrose 4-phosphate + D-Fructose 6-phosphate (R08575, EC 2.2.1.2). Catalysed by transaldolase: Bcav_2162.
3) Sedoheptulose 7-phosphate + D-Glyceraldehyde 3-phosphate <=> D-Ribose 5-phosphate + D-Xylulose 5-phosphate (R01641, EC 2.2.1.1). Catalysed by transketolase: Bcav_2161.
4) D-Xylulose 5-phosphate <=> D-Ribulose 5-phosphate. D-Ribulose 5-phosphate <=> D-Xylulose 5-phosphate (R01529, EC 5.1.3.1). Catalysed by ribulose-phosphate 3-epimerase: Bcav_2050.
5) D-Ribulose 5-phosphate <=> D-Ribose 5-phosphate. D-Ribose 5-phosphate <=> D-Ribulose 5-phosphate (R01056, EC 5.3.1.6). Catalysed by ribose 5-phosphate isomerase B: Bcav_1505, Bcav_1548, Bcav_2620.

## Serine biosynthesis, glycerate-3P => serine (module M00020, complete in this genome)
1) 3-Phospho-D-glycerate <=> 3-Phosphonooxypyruvate. 3-Phospho-D-glycerate + NAD+ <=> 3-Phosphonooxypyruvate + NADH + H+ (R01513, EC 1.1.1.95). Catalysed by D-3-phosphoglycerate dehydrogenase / 2-oxoglutarate reductase: Bcav_1686, Bcav_2429.
2) 3-Phosphonooxypyruvate <=> O-Phospho-L-serine. O-Phospho-L-serine + 2-Oxoglutarate <=> 3-Phosphonooxypyruvate + L-Glutamate (R04173, EC 2.6.1.52). Catalysed by phosphoserine aminotransferase: Bcav_0880.
3) O-Phospho-L-serine => L-Serine. O-Phospho-L-serine + H2O <=> L-Serine + Orthophosphate (R00582, EC 3.1.3.3). Catalysed by phosphoserine phosphatase: Bcav_2319.

## Citrate cycle, first carbon oxidation, oxaloacetate => 2-oxoglutarate (module M00010, complete in this genome)
1) Oxaloacetate + Acetyl-CoA => Citrate. Citrate + CoA <=> Acetyl-CoA + H2O + Oxaloacetate (R00351, EC 2.3.3.1, 2.3.3.5). Catalysed by citrate synthase: Bcav_0881, Bcav_1130, Bcav_3747, Bcav_3748; 2-methylcitrate synthase: Bcav_0574.
2) Citrate => Isocitrate. Citrate <=> cis-Aconitate + H2O (R01325, EC 4.2.1.3). Catalysed by aconitate hydratase: Bcav_1946. Then: Isocitrate <=> cis-Aconitate + H2O (R01900, EC 4.2.1.3). Catalysed by aconitate hydratase: Bcav_1946. Alternatively: Citrate <=> Isocitrate (R01324, EC 4.2.1.3). Catalysed by aconitate hydratase: Bcav_1946.
3) Isocitrate => 2-Oxoglutarate. Isocitrate + NADP+ <=> Oxalosuccinate + NADPH + H+ (R01899, EC 1.1.1.42). Catalysed by isocitrate dehydrogenase: Bcav_3007. Then: Oxalosuccinate <=> 2-Oxoglutarate + CO2 (R00268, EC 1.1.1.42). Catalysed by isocitrate dehydrogenase: Bcav_3007. Alternatively: Isocitrate + NADP+ <=> 2-Oxoglutarate + CO2 + NADPH + H+ (R00267, EC 1.1.1.42). Catalysed by isocitrate dehydrogenase: Bcav_3007.

## Proline biosynthesis, glutamate => proline (module M00015, complete in this genome)
1) L-Glutamate => L-Glutamyl 5-phosphate. ATP + L-Glutamate <=> ADP + L-Glutamyl 5-phosphate (R00239, EC 2.7.2.11). Catalysed by glutamate 5-kinase: Bcav_1625.
2) L-Glutamyl 5-phosphate => L-Glutamate 5-semialdehyde. L-Glutamate 5-semialdehyde + Orthophosphate + NADP+ <=> L-Glutamyl 5-phosphate + NADPH + H+ (R03313, EC 1.2.1.41). Catalysed by glutamate-5-semialdehyde dehydrogenase: Bcav_3730.
3) L-Glutamate 5-semialdehyde => (S)-1-Pyrroline-5-carboxylate. L-Glutamate 5-semialdehyde <=> (S)-1-Pyrroline-5-carboxylate + H2O (R03314). Non-enzymatic.
4) (S)-1-Pyrroline-5-carboxylate => L-Proline. L-Proline + NADP+ <=> (S)-1-Pyrroline-5-carboxylate + NADPH + H+ (R01251, EC 1.5.1.2). Catalysed by pyrroline-5-carboxylate reductase: Bcav_3276.

## Arginine biosynthesis, ornithine => arginine (module M00844, complete in this genome)
1) Carbamoyl phosphate + L-Ornithine => L-Citrulline. Carbamoyl phosphate + L-Ornithine <=> Orthophosphate + L-Citrulline (R01398, EC 2.1.3.3). Catalysed by ornithine carbamoyltransferase: Bcav_2369.
2) L-Citrulline + L-Aspartate => N-(L-Arginino)succinate. ATP + L-Citrulline + L-Aspartate <=> AMP + Diphosphate + N-(L-Arginino)succinate (R01954, EC 6.3.4.5). Catalysed by argininosuccinate synthase: Bcav_2367.
3) N-(L-Arginino)succinate => L-Arginine + Fumarate. N-(L-Arginino)succinate <=> Fumarate + L-Arginine (R01086, EC 4.3.2.1). Catalysed by argininosuccinate lyase: Bcav_2366.

## Cysteine biosynthesis, serine => cysteine (module M00021, complete in this genome)
1) L-Serine => O-Acetyl-L-serine. L-Serine + Acetyl-CoA <=> O-Acetyl-L-serine + CoA (R00586, EC 2.3.1.30). Catalysed by serine O-acetyltransferase: Bcav_2610.
2) O-Acetyl-L-serine + Hydrogen sulfide => L-Cysteine. O-Acetyl-L-serine + Hydrogen sulfide <=> L-Cysteine + Acetate (R00897, EC 2.5.1.47). Catalysed by cysteine synthase: Bcav_0577, Bcav_2609.

## Shikimate pathway, phosphoenolpyruvate + erythrose-4P => chorismate (module M00022, partly present)
1) Phosphoenolpyruvate + D-Erythrose 4-phosphate => 2-Dehydro-3-deoxy-D-arabino-heptonate 7-phosphate. Phosphoenolpyruvate + D-Erythrose 4-phosphate + H2O <=> 2-Dehydro-3-deoxy-D-arabino-heptonate 7-phosphate + Orthophosphate (R01826, EC 2.5.1.54). Catalysed by 3-deoxy-7-phosphoheptulonate synthase: Bcav_0576, Bcav_1906.
2) 2-Dehydro-3-deoxy-D-arabino-heptonate 7-phosphate => 3-Dehydroquinate. 2-Dehydro-3-deoxy-D-arabino-heptonate 7-phosphate <=> 3-Dehydroquinate + Orthophosphate (R03083, EC 4.2.3.4). Catalysed by 3-dehydroquinate synthase: Bcav_2021.
3) 3-Dehydroquinate => 3-Dehydroshikimate. 3-Dehydroquinate <=> 3-Dehydroshikimate + H2O (R03084, EC 4.2.1.10). Catalysed by 3-dehydroquinate dehydratase II: Bcav_3032.
4) 3-Dehydroshikimate => Shikimate. Reaction R02413. No gene is listed for this step.
5) Shikimate => Shikimate 3-phosphate. ATP + Shikimate <=> ADP + Shikimate 3-phosphate (R02412, EC 2.7.1.71). Catalysed by shikimate kinase: Bcav_2020.
6) Shikimate 3-phosphate => 5-O-(1-Carboxyvinyl)-3-phosphoshikimate. Phosphoenolpyruvate + Shikimate 3-phosphate <=> Orthophosphate + 5-O-(1-Carboxyvinyl)-3-phosphoshikimate (R03460, EC 2.5.1.19). Catalysed by 3-phosphoshikimate 1-carboxyvinyltransferase: Bcav_1263.
7) 5-O-(1-Carboxyvinyl)-3-phosphoshikimate => Chorismate. 5-O-(1-Carboxyvinyl)-3-phosphoshikimate <=> Chorismate + Orthophosphate (R01714, EC 4.2.3.5). Catalysed by chorismate synthase: Bcav_2019.

## Tryptophan biosynthesis, chorismate => tryptophan (module M00023, partly present)
1) Chorismate => Anthranilate. Chorismate + Ammonia <=> Anthranilate + Pyruvate + H2O (R00985, EC 4.1.3.27). Catalysed by anthranilate synthase component I: Bcav_2227. Alternatively: Chorismate + L-Glutamine <=> Anthranilate + Pyruvate + L-Glutamate (R00986, EC 4.1.3.27). Catalysed by anthranilate synthase component I: Bcav_2227.
2) Anthranilate => N-(5-Phospho-D-ribosyl)anthranilate. N-(5-Phospho-D-ribosyl)anthranilate + Diphosphate <=> Anthranilate + 5-Phospho-alpha-D-ribose 1-diphosphate (R01073, EC 2.4.2.18). Catalysed by anthranilate phosphoribosyltransferase: Bcav_1894.
3) N-(5-Phospho-D-ribosyl)anthranilate <=> 1-(2-Carboxyphenylamino)-1-deoxy-D-ribulose 5-phosphate (R03509, EC 5.3.1.24). Catalysed by phosphoribosyl isomerase A: Bcav_2389.
4) 1-(2-Carboxyphenylamino)-1-deoxy-D-ribulose 5-phosphate => Indoleglycerol phosphate. 1-(2-Carboxyphenylamino)-1-deoxy-D-ribulose 5-phosphate <=> Indoleglycerol phosphate + CO2 + H2O (R03508, EC 4.1.1.48). Catalysed by indole-3-glycerol phosphate synthase: Bcav_2221.
5) Indoleglycerol phosphate => L-Tryptophan. L-Serine + Indoleglycerol phosphate <=> L-Tryptophan + D-Glyceraldehyde 3-phosphate + H2O (R02722, EC 4.2.1.20). Catalysed by tryptophan synthase alpha chain: Bcav_2219; tryptophan synthase beta chain: Bcav_2220.

## Phenylalanine biosynthesis, chorismate => phenylpyruvate => phenylalanine (module M00024, partly present)
1) Chorismate <=> Prephenate (R01715, EC 5.4.99.5). Catalysed by chorismate mutase: Bcav_2595.
2) Prephenate => Phenylpyruvate. Prephenate <=> Phenylpyruvate + H2O + CO2 (R01373, EC 4.2.1.51). Catalysed by prephenate dehydratase: Bcav_0377.
3) Phenylpyruvate => L-Phenylalanine. L-Phenylalanine + 2-Oxoglutarate <=> Phenylpyruvate + L-Glutamate (R00694, EC 2.6.1.1, 2.6.1.9). Catalysed by aspartate aminotransferase: Bcav_3164; histidinol-phosphate aminotransferase: Bcav_2393, Bcav_3969.

## Tyrosine biosynthesis, chorismate => HPP => tyrosine (module M00025, partly present)
1) Chorismate => Prephenate. Reaction R01715 (Bcav_2595), as in step 1 of module M00024.
2) Prephenate => 3-(4-Hydroxyphenyl)pyruvate. Prephenate + NAD+ <=> 3-(4-Hydroxyphenyl)pyruvate + CO2 + NADH + H+ (R01728, EC 1.3.1.12). Catalysed by prephenate dehydrogenase: Bcav_2151.
3) 3-(4-Hydroxyphenyl)pyruvate => L-Tyrosine. L-Tyrosine + 2-Oxoglutarate <=> 3-(4-Hydroxyphenyl)pyruvate + L-Glutamate (R00734, EC 2.6.1.1, 2.6.1.9). Catalysed by aspartate aminotransferase: Bcav_3164; histidinol-phosphate aminotransferase: Bcav_2393, Bcav_3969.

## Isoleucine biosynthesis, pyruvate => 2-oxobutanoate (module M00535, partly present)
1) Pyruvate => (R)-2-Methylmalate. Reaction R07399. No gene is listed for this step.
2) (R)-2-Methylmalate => 2-Methylmaleate. (R)-2-Methylmalate <=> 2-Methylmaleate + H2O (R03896, EC 4.2.1.35). Catalysed by 3-isopropylmalate/(R)-2-methylmalate dehydratase large subunit: Bcav_1573; 3-isopropylmalate/(R)-2-methylmalate dehydratase small subunit: Bcav_1574.
3) 2-Methylmaleate => D-erythro-3-Methylmalate. 2-Methylmaleate + H2O <=> D-erythro-3-Methylmalate (R03898, EC 4.2.1.35). Catalysed by 3-isopropylmalate/(R)-2-methylmalate dehydratase large subunit: Bcav_1573; 3-isopropylmalate/(R)-2-methylmalate dehydratase small subunit: Bcav_1574.
4) D-erythro-3-Methylmalate => 2-Oxobutanoate. 2-Oxobutanoate + CO2 + NADH + H+ <=> D-erythro-3-Methylmalate + NAD+ (R00994, EC 1.1.1.85). Catalysed by 3-isopropylmalate dehydrogenase: Bcav_1417.

## Further reactions
L-Threonine => 2-Oxobutanoate. L-Threonine <=> 2-Oxobutanoate + Ammonia (R00996, EC 4.3.1.19). Catalysed by threonine dehydratase: Bcav_1075.
L-Methionine => S-Adenosyl-L-methionine. Orthophosphate + Diphosphate + S-Adenosyl-L-methionine <=> ATP + L-Methionine + H2O (R00177, EC 2.5.1.6). Catalysed by S-adenosylmethionine synthetase: Bcav_2045.
O-Phospho-L-homoserine => L-Threonine. O-Phospho-L-homoserine + H2O <=> L-Threonine + Orthophosphate (R01466, EC 4.2.3.1). Catalysed by threonine synthase: Bcav_1282.
D-Fructose 1,6-bisphosphate <=> D-Glyceraldehyde 3-phosphate. D-Fructose 1,6-bisphosphate <=> Glycerone phosphate + D-Glyceraldehyde 3-phosphate (R01068, EC 4.1.2.13). Catalysed by fructose-bisphosphate aldolase, class II: Bcav_3536, Bcav_3640.
L-Arogenate => L-Phenylalanine. L-Arogenate <=> L-Phenylalanine + H2O + CO2 (R00691, EC 4.2.1.51). Catalysed by prephenate dehydratase: Bcav_0377.
L-Serine + L-Homocysteine => L-Cystathionine. L-Serine + L-Homocysteine <=> L-Cystathionine + H2O (R01290, EC 4.2.1.22). Catalysed by cystathionine beta-synthase: Bcav_1054.
D-Ribose 5-phosphate => 5-Phospho-alpha-D-ribose 1-diphosphate. ATP + D-Ribose 5-phosphate <=> AMP + 5-Phospho-alpha-D-ribose 1-diphosphate (R01049, EC 2.7.6.1). Catalysed by ribose-phosphate pyrophosphokinase: Bcav_0131, Bcav_0987.
3-Methyl-2-oxobutanoic acid => alpha-Isopropylmalate. alpha-Isopropylmalate + CoA <=> Acetyl-CoA + 3-Methyl-2-oxobutanoic acid + H2O (R01213, EC 2.3.3.13). Catalysed by 2-isopropylmalate synthase: Bcav_1422, Bcav_1764.
alpha-Isopropylmalate => (2R,3S)-3-Isopropylmalate. (2R,3S)-3-Isopropylmalate <=> alpha-Isopropylmalate (R10170, EC 4.2.1.33). Catalysed by 3-isopropylmalate/(R)-2-methylmalate dehydratase large subunit: Bcav_1573; 3-isopropylmalate/(R)-2-methylmalate dehydratase small subunit: Bcav_1574.
(2R,3S)-3-Isopropylmalate => 4-Methyl-2-oxopentanoate. (2R,3S)-3-Isopropylmalate + NAD+ <=> 4-Methyl-2-oxopentanoate + CO2 + NADH + H+ (R10052, EC 1.1.1.85). Catalysed by 3-isopropylmalate dehydrogenase: Bcav_1417.
L-Aspartate <=> Oxaloacetate. L-Aspartate + 2-Oxoglutarate <=> Oxaloacetate + L-Glutamate (R00355, EC 2.6.1.1). Catalysed by aspartate aminotransferase: Bcav_3164.
L-Glutamate => L-Glutamine. ATP + L-Glutamate + Ammonia <=> ADP + Orthophosphate + L-Glutamine (R00253, EC 6.3.1.2). Catalysed by glutamine synthetase: Bcav_1849, Bcav_1855.
L-Glutamine => L-Glutamate. 2 L-Glutamate + NADP+ <=> L-Glutamine + 2-Oxoglutarate + NADPH + H+ (R00114, EC 1.4.1.13). Catalysed by glutamate synthase (NADPH) large chain: Bcav_2217; glutamate synthase (NADPH) small chain: Bcav_2216.
L-Threonine <=> Glycine. L-Threonine <=> Glycine + Acetaldehyde (R00751, EC 4.1.2.48). Catalysed by threonine aldolase: Bcav_0329.
Glycine <=> L-Serine. 5,10-Methylenetetrahydrofolate + Glycine + H2O <=> Tetrahydrofolate + L-Serine (R00945, EC 2.1.2.1). Catalysed by glycine hydroxymethyltransferase: Bcav_2989.
L-Serine => Pyruvate. L-Serine <=> Pyruvate + Ammonia (R00220, EC 4.3.1.19). Catalysed by threonine dehydratase: Bcav_1075.
(S)-1-Pyrroline-5-carboxylate => L-Proline. L-Proline + NAD+ <=> (S)-1-Pyrroline-5-carboxylate + NADH + H+ (R01248, EC 1.5.1.2). Catalysed by pyrroline-5-carboxylate reductase: Bcav_3276.
O-Phospho-L-serine => L-Cysteine. O-Phospho-L-serine + Hydrogen sulfide <=> L-Cysteine + Orthophosphate (R07274, EC 2.5.1.47). Catalysed by cysteine synthase: Bcav_0577, Bcav_2609.
L-Phenylalanine => L-Tyrosine. Tetrahydrobiopterin + L-Phenylalanine + Oxygen <=> Dihydrobiopterin + L-Tyrosine + H2O (R01795, EC 1.14.16.1). Catalysed by phenylalanine-4-hydroxylase: Bcav_3578.
L-Histidinol => L-Histidine. L-Histidinol + 2 NAD+ + H2O <=> L-Histidine + 2 NADH + 2 H+ (R01158, EC 1.1.1.23). Catalysed by histidinol dehydrogenase: Bcav_2396.
L-Leucine <=> 4-Methyl-2-oxopentanoate. L-Leucine + 2-Oxoglutarate <=> 4-Methyl-2-oxopentanoate + L-Glutamate (R01090, EC 2.6.1.42). Catalysed by branched-chain amino acid aminotransferase: Bcav_1418, Bcav_1977.

## Modules complete in this genome
Valine/isoleucine biosynthesis, pyruvate => valine / 2-oxobutanoate => isoleucine (M00019)
Serine biosynthesis, glycerate-3P => serine (M00020)
Cysteine biosynthesis, serine => cysteine (M00021)
Histidine biosynthesis, PRPP => histidine (M00026)
Ornithine biosynthesis, glutamate => ornithine (M00028)
Citrate cycle, first carbon oxidation, oxaloacetate => 2-oxoglutarate (M00010)
Glycolysis, core module involving three-carbon compounds (M00002)
PRPP biosynthesis, ribose-5P => PRPP (M00005)
Pentose phosphate pathway, non-oxidative phase, fructose-6P => ribose-5P (M00007)
Proline biosynthesis, glutamate => proline (M00015)
Lysine biosynthesis, succinyl-DAP pathway, aspartate => lysine (M00016)
Methionine biosynthesis, aspartate => homoserine => methionine (M00017)
Threonine biosynthesis, aspartate => homoserine => threonine (M00018)
Isoleucine biosynthesis, threonine => 2-oxobutanoate => isoleucine (M00570)
Leucine biosynthesis, 2-oxoisovalerate => 2-oxoisocaproate (M00432)
Arginine biosynthesis, ornithine => arginine (M00844)
